One subsystem of M_xanthus_model_V3_hdca (BondonMickael/M_xanthus-E_coli-Predation), a genome-scale metabolic model of an organism or community that the file does not name: 17 reactions and 88 genes.
The model file names no subsystems; reactions are grouped by the subsystem or pathway that their identifiers have in BiGG, VMH, KEGG or MetaCyc, so a group may be only a fragment of its pathway.

- H2O + NAD + 4-Oxobutanoate <-> 2 H+ + NADH + Succinate in the cytosol. Succinate-semialdehyde:NAD+ oxidoreductase (EC 1.2.1.24, 1.2.1.16), encoded by MXAN_0607.
- 2 ATP + CO2 + H2O + NH3 -> 2 ADP + Carbamoylphosphate + 3 H+ + Phosphate in the cytosol. Carbon-dioxide:ammonia ligase (ADP-forming,carbamate-phosphorylating) [c] (EC 6.3.4.16), encoded by MXAN_1096.
- L-Alanine + H2O + NAD <-> H+ + NADH + NH3 + Pyruvate in the cytosol. L-Alanine:NAD+ oxidoreductase (deaminating) (EC 1.4.1.1), encoded by MXAN_4146.
- 1-Pyrroline-5-carboxylate + 2 H2O + NADP <-> L-Glutamate + H+ + NADPH in the cytosol. (S)-1-pyrroline-5-carboxylate:NADP+ oxidoreductase [c] (EC 1.5.1.12), encoded by MXAN_5891.
- L-Aspartate + ATP + L-Glutamine + H2O <-> AMP + L-Asparagine + L-Glutamate + H+ + PPi in the cytosol. L-aspartate:L-glutamine amido-ligase (AMP-forming) (EC 6.3.5.4), encoded by MXAN_0301.
- L-Asparagine + H2O <-> L-Aspartate + NH3 in the cytosol. L-Asparagine amidohydrolase (EC 3.5.1.1, 3.5.1.38), encoded by MXAN_5198.
- L-Aspartate + H2O + O2 <-> H2O2 + NH3 + Oxaloacetate in the cytosol. L-Aspartic acid:oxygen oxidoreductase (deaminating) (EC 1.4.3.16, 1.4.3.2), encoded by MXAN_4629.
- 2-Oxoglutarate + L-Aspartate <-> L-Glutamate + Oxaloacetate in the cytosol. L-Aspartate:2-oxoglutarate aminotransferase (EC 2.6.1.1), encoded by (MXAN_3386 and MXAN_1407 and MXAN_1123 and MXAN_1746 and MXAN_0556 and MXAN_1600 and MXAN_0531 and MXAN_3751) or MXAN_0212.
- D-fructose-6-phosphate + L-Glutamine <-> D-Glucosamine phosphate + L-Glutamate in the cytosol. L-glutamine:D-fructose-6-phosphate isomerase (deaminating) [c] (EC 2.6.1.16), encoded by MXAN_1386 and MXAN_0501.
- L-Glutamate + H2O + NAD <-> 2-Oxoglutarate + H+ + NADH + NH3 in the cytosol. L-Glutamate:NAD+ oxidoreductase (deaminating) (EC 1.4.1.2, 1.4.1.3, 1.4.1.4), encoded by MXAN_5873 and MXAN_4327.
- L-Glutamate + H2O + NADP <-> 2-Oxoglutarate + H+ + NADPH + NH3 in the cytosol. L-Glutamate:NADP+ oxidoreductase (deaminating) (EC 1.4.1.3, 1.4.1.4), encoded by (MXAN_5873 and MXAN_4327) or (MXAN_5336 and MXAN_3918) or (MXAN_1287 and MXAN_3408 and MXAN_6895 and MXAN_3138 and MXAN_1306 and MXAN_0045 and MXAN_2716 and MXAN_4924 and MXAN_6872 and MXAN_5494 and MXAN_0549 and MXAN_5384 and MXAN_1840 and MXAN_4549 and MXAN_3242 and MXAN_4056 and MXAN_5334 and MXAN_3291 and MXAN_7086 and MXAN_6683 and MXAN_5701 and MXAN_0334 and MXAN_4120 and MXAN_1732 and MXAN_1034 and MXAN_5819 and MXAN_3353 and MXAN_6362 and MXAN_0477 and MXAN_2108 and MXAN_5036 and MXAN_3917 and MXAN_0417 and MXAN_6668 and MXAN_1380 and MXAN_0814 and MXAN_0170 and MXAN_7029 and MXAN_2741 and MXAN_0619 and MXAN_5278 and MXAN_6548 and MXAN_3664 and MXAN_4154 and MXAN_0193 and MXAN_2531 and MXAN_2623 and MXAN_4255 and MXAN_1704 and MXAN_5576 and MXAN_5133 and MXAN_6788 and MXAN_1877 and MXAN_3832 and MXAN_0884 and MXAN_2761 and MXAN_3968).
- 2 L-Glutamate + NADP <-> 2-Oxoglutarate + L-Glutamine + H+ + NADPH in the cytosol. L-Glutamate:NADP+ oxidoreductase (transaminating) (EC 1.4.1.13), encoded by MXAN_1287 and MXAN_3408 and MXAN_6895 and MXAN_3138 and MXAN_1306 and MXAN_0045 and MXAN_2716 and MXAN_4924 and MXAN_6872 and MXAN_5494 and MXAN_0549 and MXAN_5384 and MXAN_1840 and MXAN_4549 and MXAN_3242 and MXAN_4056 and MXAN_5334 and MXAN_3291 and MXAN_7086 and MXAN_6683 and MXAN_3918 and MXAN_5701 and MXAN_0334 and MXAN_4120 and MXAN_1732 and MXAN_1034 and MXAN_5819 and MXAN_3353 and MXAN_6362 and MXAN_0477 and MXAN_2108 and MXAN_5036 and MXAN_3917 and MXAN_0417 and MXAN_6668 and MXAN_1380 and MXAN_0814 and MXAN_0170 and MXAN_7029 and MXAN_5336 and MXAN_2741 and MXAN_0619 and MXAN_5278 and MXAN_6548 and MXAN_3664 and MXAN_4154 and MXAN_0193 and MXAN_2531 and MXAN_2623 and MXAN_4255 and MXAN_1704 and MXAN_5576 and MXAN_5133 and MXAN_6788 and MXAN_1877 and MXAN_3832 and MXAN_0884 and MXAN_2761 and MXAN_3968.
- L-Glutamine + H2O -> L-Glutamate + NH3 in the cytosol. L-Glutamine amidohydrolase (EC 6.3.5.4, 3.5.1.2, 3.5.1.38, 6.3.5.5), encoded by MXAN_3512 and MXAN_3388 and MXAN_6851.
- ATP + L-Glutamate + NH3 -> ADP + L-Glutamine + H+ + Phosphate in the cytosol. L-Glutamate:ammonia ligase (ADP-forming) (EC 6.3.1.2), encoded by MXAN_0912 or MXAN_5630.
- L-Aspartate + ATP + Citrulline <-> AMP + L-Argininosuccinate + H+ + PPi in the cytosol. L-Citrulline:L-aspartate ligase (AMP-forming) (EC 6.3.4.5), encoded by MXAN_5108.
- L-Argininosuccinate <-> L-Arginine + Fumarate in the cytosol. 2-(Nomega-L-arginino)succinate arginine-lyase (fumarate-forming) [c] (EC 4.3.2.1), encoded by MXAN_5107.
- L-Aspartate <-> Fumarate + NH3 in the cytosol. L-Aspartate ammonia-lyase (EC 4.3.1.1, 3.5.1.38), encoded by MXAN_0939 and MXAN_3401.

Subsystem: Alanine, aspartate and glutamate metabolism